Cardiolipin Biosynthesis CL(13:0/i-17:0/i-18:0/25:0) (SMP0198363)

Organism: Homo sapiens
Category: Metabolite Pathway / Metabolic

Description
Cardiolipin (CL) is an important component of the inner mitochondrial membrane where it constitutes about 20% of the total lipid composition. It is essential for the optimal function of numerous enzymes that are involved in mitochondrial energy metabolism (Wikipedia). Cardiolipin biosynthesis occurs mainly in the mitochondria, but there also exists an alternative synthesis route for CDP-diacylglycerol that takes place in the endoplasmic reticulum. This second route may supplement this pathway. All membrane-localized enzymes are coloured dark green in the image. First, dihydroxyacetone phosphate (or glycerone phosphate) from glycolysis is used by the cytosolic enzyme glycerol-3-phosphate dehydrogenase [NAD(+)] to synthesize sn-glycerol 3-phosphate. Second, the mitochondrial outer membrane enzyme glycerol-3-phosphate acyltransferase esterifies an acyl-group to the sn-1 position of sn-glycerol 3-phosphate to form 1-acyl-sn-glycerol 3-phosphate (lysophosphatidic acid or LPA). Third, the enzyme 1-acyl-sn-glycerol-3-phosphate acyltransferase converts LPA into phosphatidic acid (PA or 1,2-diacyl-sn-glycerol 3-phosphate) by esterifying an acyl-group to the sn-2 position of the glycerol backbone. PA is then transferred to the inner mitochondrial membrane to continue cardiolipin synthesis. Fourth, magnesium-dependent phosphatidate cytidylyltransferase catalyzes the conversion of PA into CDP-diacylglycerol. Fifth, CDP-diacylglycerol--glycerol-3-phosphate 3-phosphatidyltransferase synthesizes phosphatidylglycerophosphate (PGP). Sixth, phosphatidylglycerophosphatase and protein-tyrosine phosphatase dephosphorylates PGP to form phosphatidylglycerol (PG). Last, cardiolipin synthase catalyzes the synthesis of cardiolipin by transferring a phosphatidyl group from a second CDP-diacylglycerol to PG. It requires a divalent metal cation cofactor.

References
PMID 16678169, PMID 21173190, PMID 22409430, PMID 16460752, PMID 24549054, PMID 7772607, PMID 14702039, PMID 17974005